ethanol degradation II in an organism or community that the file does not name
Subsystem of BL (cumbof/muODE), a genome-scale metabolic model of an organism or community that the file does not name. It holds 46 reactions and 5 genes.

1. 2,5-dioxopentanoate:NADP+ 5-oxidoreductase, EC 1.2.1.3
   H2O + NADP + 2,5-Dioxopentanoate <-> 2 H+ + NADPH + 2-Oxoglutarate  (cytosol)
   Genes: CP001095_1_2300

2. Ethanol:NAD+ oxidoreductase, EC 1.1.1.1
   NAD + Ethanol <-> H+ + NADH + Acetaldehyde  (cytosol)
   Genes: CP001095_1_2300 or CP001095_1_537

3. Acetaldehyde:NAD+ oxidoreductase, EC 1.2.1.3
   H2O + NAD + Acetaldehyde -> 2 H+ + NADH + Acetate  (cytosol)
   Genes: CP001095_1_2300

4. Acetate:CoA ligase (AMP-forming), EC 6.2.1.1
   ATP + CoA + Acetate -> PPi + H+ + AMP + Acetyl-CoA  (cytosol)

5. ATP:acetate adenylyltransferase, EC 6.2.1.1
   ATP + Acetate -> PPi + Acetyl adenylate  (cytosol)

6. acetyl adenylate:CoA acetyltransferase, EC 6.2.1.1
   CoA + Acetyl adenylate -> H+ + AMP + Acetyl-CoA  (cytosol)

7. aldehyde dehydrogenase, putative / antiquitin, putative, EC 1.2.1.3
   H2O + NADP + Acetaldehyde -> 2 H+ + NADPH + Acetate  (cytosol)
   Genes: CP001095_1_2300

8. 3-aminopropanal:NAD+ oxidoreductase, EC 1.2.1.3
   2 H+ + NADH + beta-Alanine <-> H2O + NAD + 3-Aminopropanal  (cytosol)
   Genes: CP001095_1_2300

9. Glycerol:NAD+ oxidoreductase, EC 1.1.1.1
   NAD + Glycerol <-> H+ + NADH + D-Glyceraldehyde  (cytosol)
   Genes: CP001095_1_2300 or CP001095_1_404 or CP001095_1_537 or CP001095_1_566 or CP001095_1_822

10. D-Glyceraldehyde:NAD+ oxidoreductase, EC 1.2.1.3
   H2O + NAD + D-Glyceraldehyde -> 2 H+ + NADH + Glycerate  (cytosol)
   Genes: CP001095_1_2300

11. 4-Aminobutyraldehyde:NAD+ oxidoreductase, EC 1.2.1.3
   H2O + NADP + 4-Aminobutanal -> 2 H+ + NADPH + GABA  (cytosol)
   Genes: CP001095_1_2300

12. Retinol:NAD+ oxidoreductase, EC 1.1.1.1
   NAD + Retinol <-> H+ + NADH + Retinal  (cytosol)
   Genes: CP001095_1_2300 or CP001095_1_537

13. (R)-Mevalonate:NAD+ oxidoreductase, EC 1.1.1.1
   NADH + Mevaldate -> NAD + Mevalonic acid  (cytosol)
   Genes: CP001095_1_2300 or CP001095_1_537

14. Propane-1,3-diol:NAD+ 1-oxidoreductase, EC 1.1.1.1
   H+ + NADH + Propanal <-> NAD + Optal  (cytosol)
   Genes: CP001095_1_2300 or CP001095_1_537

15. 4-aminobutanal:NAD+ 1-oxidoreductase, EC 1.2.1.3
   H2O + NAD + 4-Aminobutanal -> 2 H+ + NADH + GABA  (cytosol)
   Genes: CP001095_1_2300

16. Phenylethylalcohol:NAD+ oxidoreductase, EC 1.1.1.1
   NAD + 2-phenylethanol <-> H+ + NADH + alpha-Tolualdehyde  (cytosol)
   Genes: CP001095_1_2300 or CP001095_1_537

17. Indole-3-acetaldehyde:NAD+ oxidoreductase, EC 1.2.1.3
   H2O + NAD + Indoleacetaldehyde <-> 2 H+ + NADH + Indoleacetate  (cytosol)
   Genes: CP001095_1_2300

18. 2-Propyn-1-al:NAD+ oxidoreductase, EC 1.2.1.3
   H2O + NAD + 2-Propyn-1-al <-> 2 H+ + NADH + Propynoate  (cytosol)
   Genes: CP001095_1_2300

19. D-Glucuronolactone:NAD+ oxidoreductase, EC 1.2.1.3
   2 H2O + NAD + Glucurone -> 3 H+ + NADH + D-Glucarate  (cytosol)
   Genes: CP001095_1_2300

20. 4-Trimethylammoniobutanal:NAD+ 1-oxidoreductase, EC 1.2.1.3
   H2O + NAD + 4-Trimethylammoniobutanal <-> 2 H+ + NADH + gamma-butyrobetaine  (cytosol)
   Genes: CP001095_1_2300

21. 3,4-Dihydroxyphenylacetaldehyde:NAD+ oxidoreductase, EC 1.2.1.3
   H2O + NAD + Protocatechuatealdehyde <-> 2 H+ + NADH + Homoprotocatechuate  (cytosol)
   Genes: CP001095_1_2300

22. (S)-Methylmalonate semialdehyde:NAD+ oxidoreductase, EC 1.2.1.3
   H2O + NAD + 3-Oxo-2-methylpropanoate <-> 2 H+ + NADH + Methylmalonate  (cytosol)
   Genes: CP001095_1_2300

23. Imidazole acetaldehyde:NAD+ oxidoreductase, EC 1.2.1.3
   H2O + NAD + Imidazole acetaldehyde <-> 2 H+ + NADH + 4-Imidazoleacetate  (cytosol)
   Genes: CP001095_1_2300

24. 4-Hydroxyphenylethanol:NAD+ oxidoreductase, EC 1.1.1.1
   NAD + Tyrosol <-> H+ + NADH + 4-Hydroxyphenylacetaldehyde  (cytosol)
   Genes: CP001095_1_2300 or CP001095_1_537

25. rxn03282, EC 1.1.1.1
   NAD + 5beta-Cholestane-3alpha,7alpha,26-triol <-> H+ + NADH + 3alpha,7alpha-Dihydroxy-5beta-cholestan-26-al  (cytosol)
   Genes: CP001095_1_2300 or CP001095_1_537

26. 3alpha,7alpha-Dihydroxy-5beta-cholestan-26-al:NAD+ oxidoreductase, EC 1.2.1.3
   H2O + NAD + 3alpha,7alpha-Dihydroxy-5beta-cholestan-26-al <-> 2 H+ + NADH + 3alpha,7alpha-Dihydroxy-5beta-cholestanate  (cytosol)
   Genes: CP001095_1_2300

27. 3,4-Dihydroxyphenylethyleneglycol:NAD+ oxidoreductase, EC 1.1.1.1
   NAD + 3,4-Dihydroxyphenylethyleneglycol <-> H+ + NADH + 3,4-Dihydroxymandelaldehyde  (cytosol)
   Genes: CP001095_1_2300 or CP001095_1_537

28. 3,4-Dihydroxymandelaldehyde:NAD+ oxidoreductase, EC 1.2.1.3
   H2O + NAD + 3,4-Dihydroxymandelaldehyde <-> 2 H+ + NADH + Dihydroxymandelic acid  (cytosol)
   Genes: CP001095_1_2300

29. 3-Methoxy-4-hydroxyphenylglycolaldehyde:NAD+ oxidoreductase, EC 1.2.1.3
   H2O + NAD + 3-Methoxy-4-hydroxyphenylglycolaldehyde <-> 2 H+ + NADH + Vanillylmandelic acid  (cytosol)
   Genes: CP001095_1_2300

30. 5-Hydroxyindoleacetaldehyde:NAD+ oxidoreductase, EC 1.2.1.3
   H2O + NAD + 5-Hydroxyindoleacetaldehyde <-> 2 H+ + NADH + 5-Hydroxyindoleacetate  (cytosol)
   Genes: CP001095_1_2300

31. N4-Acetylaminobutanal:NAD+ oxidoreductase, EC 1.2.1.3
   H2O + NAD + N4-Acetylaminobutanal <-> 2 H+ + NADH + 4-Acetamidobutanoate  (cytosol)
   Genes: CP001095_1_2300

32. Chloroacetaldehyde:NAD+ oxidoreductase, EC 1.2.1.3
   H2O + NAD + 2-Chloroethanal <-> 2 H+ + NADH + Chloroacetic acid  (cytosol)
   Genes: CP001095_1_2300

33. 3-Methylbutanol:NAD(P) oxidoreductase, EC 1.1.1.1
   NAD + Isoamyl alcohol <-> H+ + NADH + 3-Methylbutanal  (cytosol)
   Genes: CP001095_1_2300 or CP001095_1_537

34. Aldehyde:NAD+ oxidoreductase, EC 1.2.1.3
   H2O + NAD + Perillaldehyde <-> 2 H+ + NADH + Perillic acid  (cytosol)
   Genes: CP001095_1_2300

35. 1-hydroxymethylnaphthalene:NAD+ oxidoreductase, EC 1.1.1.1
   NAD + 1-Naphthalenemethanol <-> H+ + NADH + 1-Naphthaldehyde  (cytosol)
   Genes: CP001095_1_2300 or CP001095_1_537

36. (2-naphthyl)methanol:NAD+ oxidoreductase, EC 1.1.1.1
   NAD + (2-Naphthyl)methanol <-> H+ + NADH + 2-Naphthaldehyde  (cytosol)
   Genes: CP001095_1_2300 or CP001095_1_537

37. Trichloroethanol:NAD+ oxidoreductase, EC 1.1.1.1
   H+ + NADH + Chloral hydrate -> H2O + NAD + Trichloroethanol  (cytosol)
   Genes: CP001095_1_2300 or CP001095_1_537

38. 1-octanal dehydrogenase (NAD+), EC 1.2.1.3
   H2O + NAD + octanal <-> 2 H+ + NADH + octanoate  (cytosol)
   Genes: CP001095_1_2300

39. fatty aldehyde dehydrogenase, EC 1.2.1.3
   H2O + NAD + 1-Octanal <-> 2 H+ + NADH + octanoate  (cytosol)
   Genes: CP001095_1_2300

40. alcophosphamide:NAD+ oxidoreductase, EC 1.1.1.1
   H+ + NADH + Aldophosphamide <-> NAD + Alcophosphamide  (cytosol)
   Genes: CP001095_1_2300 or CP001095_1_537

41. 2-phenyl-1,3-propanediol monocarbamate:NAD+ oxidoreductase, EC 1.1.1.1
   NAD + 2-Phenyl-1,3-propanediol monocarbamate <-> H+ + NADH + 3-Carbamoyl-2-phenylpropionaldehyde  (cytosol)
   Genes: CP001095_1_2300 or CP001095_1_537

42. 4-hydroxy-5-phenyltetrahydro-1,3-oxazin-2-one:NAD+ oxidoreductase, EC 1.1.1.1
   NAD + 4-Hydroxy-5-phenyltetrahydro-1,3-oxazin-2-one <-> H+ + NADH + 5-Phenyl-1,3-oxazinane-2,4-dione  (cytosol)
   Genes: CP001095_1_2300 or CP001095_1_537

43. trans-3-Chloro-2-propene-1-ol:NAD+ oxidoreductase, EC 1.1.1.1
   NAD + trans-3-Chloro-2-propene-1-ol <-> H+ + NADH + 3-Chloroallyl aldehyde  (cytosol)
   Genes: CP001095_1_2300 or CP001095_1_537

44. cis-3-Chloro-2-propene-1-ol:NAD+ oxidoreductase, EC 1.1.1.1
   NAD + cis-3-Chloro-2-propene-1-ol <-> H+ + NADH + cis-3-Chloroallyl aldehyde  (cytosol)
   Genes: CP001095_1_2300 or CP001095_1_537

45. 3-Butyn-1-al:NAD+ oxidoreductase, EC 1.2.1.3
   H2O + NAD + 3-Butyn-1-al <-> 2 H+ + NADH + 3-Butynoate  (cytosol)
   Genes: CP001095_1_2300

46. ALDEHYDE DEHYDROGENASE, EC 1.2.1.3
   H2O + NAD + 2-Oxopropanal -> 2 H+ + Pyruvate + NADH  (cytosol)
   Genes: CP001095_1_2300